One subsystem of E. coli MG1655 (complicatedZ/CGP), a genome-scale metabolic model of an organism or community that the file does not name: 3 reactions and 7 genes.
The model file names no subsystems; reactions are grouped by the subsystem or pathway that their identifiers have in BiGG, VMH, KEGG or MetaCyc, so a group may be only a fragment of its pathway.

1. glycerol:NAD+ 2-oxidoreductase, EC 1.1.1.6
   NAD + Glycerol <-> NADH + H+ + Glycerone  (cytosol)
   Genes: JFOAJCFA_04155

2. ATP:glycerol 3-phosphotransferase, EC 2.7.1.30
   ATP + Glycerol -> ADP + H+ + Glycerol-3-phosphate  (cytosol)
   Genes: JFOAJCFA_04135

3. Glycerol:NAD+ oxidoreductase, EC 1.1.1.-, 1.1.1.1, 1.1.1.21
   NAD + Glycerol <-> NADH + H+ + D-Glyceraldehyde  (cytosol)
   Genes: JFOAJCFA_01316 or JFOAJCFA_03775 or JFOAJCFA_00347 or JFOAJCFA_01567 or JFOAJCFA_04516

Subsystem: Glycerolipid metabolism